Carnobacterium_maltaromaticum_A42_bc86_testmultiplegenomes (TheMEMOLab/SalmonMicrobialGenomeAtlas_SMGA): Methane metabolism
Organism: Carnobacterium maltaromaticum
7 reactions and 10 genes.
The model file names no subsystems; reactions are grouped by the subsystem or pathway that their identifiers have in BiGG, VMH, KEGG or MetaCyc, so a group may be only a fragment of its pathway.

1. Hydrogen Coenzyme F420 oxidoreductase (R_rxn06299), EC 1.12.98.1
   Hydrogen + coF240 ⇌ coF240h  (cytosol)
   Genes: Carnobacterium_maltaromaticum_A42_bc86__testmultiplegenomes.RAST.CDS.481 or Carnobacterium_maltaromaticum_A42_bc86__testmultiplegenomes.RAST.CDS.480 or Carnobacterium_maltaromaticum_A42_bc86__testmultiplegenomes.RAST.CDS.482

2. S Formylglutathione hydrolase (R_rxn00377), EC 3.1.2.12
   H2O + S-Formylglutathione ⇌ H+ + Reduced glutathione + Formate  (cytosol)
   Genes: Carnobacterium_maltaromaticum_A42_bc86__testmultiplegenomes.RAST.CDS.486

3. S hydroxymethylglutathione synthase (R_rxn04791), EC 4.4.1.22
   Reduced glutathione + Formaldehyde ⇌ Hydroxymethylglutathione  (cytosol)
   Genes: unknown gene

4. S hydroxymethylglutathione dehydrogenase (R_rxn04792), EC 1.-.-.-, 1.1.1.284
   Nicotinamide adenine dinucleotide + Hydroxymethylglutathione ⇌ H+ + Nicotinamide adenine dinucleotide - reduced + S-Formylglutathione  (cytosol)
   Genes: Carnobacterium_maltaromaticum_A42_bc86__testmultiplegenomes.RAST.CDS.484 or Carnobacterium_maltaromaticum_A42_bc86__testmultiplegenomes.RAST.CDS.485

5. ATP D fructose 6 phosphate 1 phosphotransferase (R_rxn00545), EC 2.7.1.11
   ATP + D-Fructose 6-phosphate → ADP + H+ + D-Fructose 1,6-bisphosphate  (cytosol)
   Genes: Carnobacterium_maltaromaticum_A42_bc86__testmultiplegenomes.RAST.CDS.1948 or Carnobacterium_maltaromaticum_A42_bc86__testmultiplegenomes.RAST.CDS.1947

6. D Fructose 1 6 bisphosphate 1 phosphohydrolase (R_rxn00549), EC 3.1.3.11
   H2O + D-Fructose 1,6-bisphosphate → Phosphate + D-Fructose 6-phosphate  (cytosol)
   Genes: Carnobacterium_maltaromaticum_A42_bc86__testmultiplegenomes.RAST.CDS.1169

7. D fructose 1 6 bisphosphate D glyceraldehyde 3 phosphate lyase glycerone phosphate forming (R_rxn00786), EC 4.1.2.13
   D-Fructose 1,6-bisphosphate ⇌ Dihydroxyacetone phosphate + Glyceraldehyde 3-phosphate  (cytosol)
   Genes: Carnobacterium_maltaromaticum_A42_bc86__testmultiplegenomes.RAST.CDS.227

Genes: Carnobacterium_maltaromaticum_A42_bc86__testmultiplegenomes.RAST.CDS.486, Carnobacterium_maltaromaticum_A42_bc86__testmultiplegenomes.RAST.CDS.1948, Carnobacterium_maltaromaticum_A42_bc86__testmultiplegenomes.RAST.CDS.1947, Carnobacterium_maltaromaticum_A42_bc86__testmultiplegenomes.RAST.CDS.1169, Carnobacterium_maltaromaticum_A42_bc86__testmultiplegenomes.RAST.CDS.227, Carnobacterium_maltaromaticum_A42_bc86__testmultiplegenomes.RAST.CDS.484, Carnobacterium_maltaromaticum_A42_bc86__testmultiplegenomes.RAST.CDS.485, Carnobacterium_maltaromaticum_A42_bc86__testmultiplegenomes.RAST.CDS.481, Carnobacterium_maltaromaticum_A42_bc86__testmultiplegenomes.RAST.CDS.480, Carnobacterium_maltaromaticum_A42_bc86__testmultiplegenomes.RAST.CDS.482